ecModel_batch (SysBioChalmers/EnzymeConstrained_humanModels): Carnitine shuttle (endoplasmic reticular) (part 1 of 2)
Organism: Homo sapiens
311 reactions and 7 genes.

- L-carnitine [cytosol] + O-acetylcarnitine [endoplasmic reticulum] => L-carnitine [endoplasmic reticulum] + O-acetylcarnitine [cytosol]. HMR_2778, encoded by SLC22A5.
- L-carnitine [endoplasmic reticulum] + L-oleoylcarnitine [cytosol] => L-carnitine [cytosol] + L-oleoylcarnitine [endoplasmic reticulum]. HMR_2825, encoded by SLC22A5.
- L-carnitine [cytosol] + malonyl-carnitin [endoplasmic reticulum] => L-carnitine [endoplasmic reticulum] + malonyl-carnitin [cytosol]. HMR_2783, encoded by SLC25A20 or SLC25A29.
- (9E)-octadecenoylcarnitine [cytosol] + L-carnitine [endoplasmic reticulum] => (9E)-octadecenoylcarnitine [endoplasmic reticulum] + L-carnitine [cytosol]. HMR_2829, encoded by SLC22A5.
- (9E)-octadecenoylcarnitine [endoplasmic reticulum] + CoA [endoplasmic reticulum] + 7.215e-06 prot_P43155 [extracellular] => (9E)-octadecenoyl-CoA [endoplasmic reticulum] + L-carnitine [endoplasmic reticulum]. (No1), encoded by CRAT.
- (6Z,9Z)-octadecadienoylcarnitine [cytosol] + L-carnitine [endoplasmic reticulum] => (6Z,9Z)-octadecadienoylcarnitine [endoplasmic reticulum] + L-carnitine [cytosol]. HMR_2833, encoded by SLC22A5.
- (6Z,9Z)-octadecadienoylcarnitine [endoplasmic reticulum] + CoA [endoplasmic reticulum] + 7.215e-06 prot_P43155 [extracellular] => (6Z,9Z)-octadecadienoyl-CoA [endoplasmic reticulum] + L-carnitine [endoplasmic reticulum]. (No1), encoded by CRAT.
- (8Z,11Z)-eicosadienoylcarnitine [cytosol] + L-carnitine [endoplasmic reticulum] => (8Z,11Z)-eicosadienoylcarnitine [endoplasmic reticulum] + L-carnitine [cytosol]. HMR_2845, encoded by SLC22A5.
- (8Z,11Z)-eicosadienoylcarnitine [endoplasmic reticulum] + L-carnitine [cytosol] => (8Z,11Z)-eicosadienoylcarnitine [cytosol] + L-carnitine [endoplasmic reticulum]. (reversible), encoded by SLC22A5.
- (5Z,8Z,11Z)-eicosatrienoylcarnitine [cytosol] + L-carnitine [endoplasmic reticulum] => (5Z,8Z,11Z)-eicosatrienoylcarnitine [endoplasmic reticulum] + L-carnitine [cytosol]. HMR_2847, encoded by SLC22A5.
- (5Z,8Z,11Z)-eicosatrienoylcarnitine [endoplasmic reticulum] + L-carnitine [cytosol] => (5Z,8Z,11Z)-eicosatrienoylcarnitine [cytosol] + L-carnitine [endoplasmic reticulum]. (reversible), encoded by SLC22A5.
- (6Z,9Z,12Z,15Z)-octadecatetraenoylcarnitine [cytosol] + L-carnitine [endoplasmic reticulum] => (6Z,9Z,12Z,15Z)-octadecatetraenoylcarnitine [endoplasmic reticulum] + L-carnitine [cytosol]. HMR 2861, encoded by SLC22A5.
- (6Z,9Z,12Z,15Z)-octadecatetraenoylcarnitine [endoplasmic reticulum] + L-carnitine [cytosol] => (6Z,9Z,12Z,15Z)-octadecatetraenoylcarnitine [cytosol] + L-carnitine [endoplasmic reticulum]. (reversible), encoded by SLC22A5.
- (8Z,11Z,14Z,17Z)-eicosatetraenoylcarnitine [cytosol] + L-carnitine [endoplasmic reticulum] => (8Z,11Z,14Z,17Z)-eicosatetraenoylcarnitine [endoplasmic reticulum] + L-carnitine [cytosol]. HMR_2863, encoded by SLC22A5.
- (8Z,11Z,14Z,17Z)-eicosatetraenoylcarnitine [endoplasmic reticulum] + L-carnitine [cytosol] => (8Z,11Z,14Z,17Z)-eicosatetraenoylcarnitine [cytosol] + L-carnitine [endoplasmic reticulum]. (reversible), encoded by SLC22A5.
- (5Z,8Z,11Z,14Z,17Z)-eicosapentaenoylcarnitine [cytosol] + L-carnitine [endoplasmic reticulum] => (5Z,8Z,11Z,14Z,17Z)-eicosapentaenoylcarnitine [endoplasmic reticulum] + L-carnitine [cytosol]. HMR 2865, encoded by SLC22A5.
- (5Z,8Z,11Z,14Z,17Z)-eicosapentaenoylcarnitine [endoplasmic reticulum] + L-carnitine [cytosol] => (5Z,8Z,11Z,14Z,17Z)-eicosapentaenoylcarnitine [cytosol] + L-carnitine [endoplasmic reticulum]. (reversible), encoded by SLC22A5.
- (7Z,10Z,13Z,16Z,19Z)-docosapentaenoylcarnitine [cytosol] + L-carnitine [endoplasmic reticulum] => (7Z,10Z,13Z,16Z,19Z)-docosapentaenoylcarnitine [endoplasmic reticulum] + L-carnitine [cytosol]. HMR_2867, encoded by SLC22A5.
- (7Z,10Z,13Z,16Z,19Z)-docosapentaenoylcarnitine [endoplasmic reticulum] + L-carnitine [cytosol] => (7Z,10Z,13Z,16Z,19Z)-docosapentaenoylcarnitine [cytosol] + L-carnitine [endoplasmic reticulum]. (reversible), encoded by SLC22A5.
- (11Z,14Z,17Z)-eicosatrienoylcarnitine [cytosol] + L-carnitine [endoplasmic reticulum] => (11Z,14Z,17Z)-eicosatrienoylcarnitine [endoplasmic reticulum] + L-carnitine [cytosol]. HMR_2871, encoded by SLC22A5.
- (11Z,14Z,17Z)-eicosatrienoylcarnitine [endoplasmic reticulum] + L-carnitine [cytosol] => (11Z,14Z,17Z)-eicosatrienoylcarnitine [cytosol] + L-carnitine [endoplasmic reticulum]. (reversible), encoded by SLC22A5.
- 13,16,19-docosatrienoylcarnitine [cytosol] + L-carnitine [endoplasmic reticulum] => 13,16,19-docosatrienoylcarnitine [endoplasmic reticulum] + L-carnitine [cytosol]. HMR_2873, encoded by SLC22A5.
- 13,16,19-docosatrienoylcarnitine [endoplasmic reticulum] + L-carnitine [cytosol] => 13,16,19-docosatrienoylcarnitine [cytosol] + L-carnitine [endoplasmic reticulum]. (reversible), encoded by SLC22A5.
- 10,13,16,19-docosatetraenoylcarnitine [cytosol] + L-carnitine [endoplasmic reticulum] => 10,13,16,19-docosatetraenoylcarnitine [endoplasmic reticulum] + L-carnitine [cytosol]. HMR_2875, encoded by SLC22A5.
- 10,13,16,19-docosatetraenoylcarnitine [endoplasmic reticulum] + L-carnitine [cytosol] => 10,13,16,19-docosatetraenoylcarnitine [cytosol] + L-carnitine [endoplasmic reticulum]. (reversible), encoded by SLC22A5.
- 12,15,18,21-tetracosatetraenoylcarnitine [cytosol] + L-carnitine [endoplasmic reticulum] => 12,15,18,21-tetracosatetraenoylcarnitine [endoplasmic reticulum] + L-carnitine [cytosol]. HMR_2878, encoded by SLC22A5.
- 12,15,18,21-tetracosatetraenoylcarnitine [endoplasmic reticulum] + L-carnitine [cytosol] => 12,15,18,21-tetracosatetraenoylcarnitine [cytosol] + L-carnitine [endoplasmic reticulum]. (reversible), encoded by SLC22A5.
- (4Z,7Z,10Z,13Z,16Z)-docosapentaenoylcarnitine [cytosol] + L-carnitine [endoplasmic reticulum] => (4Z,7Z,10Z,13Z,16Z)-docosapentaenoylcarnitine [endoplasmic reticulum] + L-carnitine [cytosol]. HMR_2898, encoded by SLC22A5.
- (4Z,7Z,10Z,13Z,16Z)-docosapentaenoylcarnitine [endoplasmic reticulum] + L-carnitine [cytosol] => (4Z,7Z,10Z,13Z,16Z)-docosapentaenoylcarnitine [cytosol] + L-carnitine [endoplasmic reticulum]. (reversible), encoded by SLC22A5.
- (13Z,16Z)-docosadienoylcarnitine [cytosol] + L-carnitine [endoplasmic reticulum] => (13Z,16Z)-docosadienoylcarnitine [endoplasmic reticulum] + L-carnitine [cytosol]. HMR_2902, encoded by SLC22A5.
- (13Z,16Z)-docosadienoylcarnitine [endoplasmic reticulum] + L-carnitine [cytosol] => (13Z,16Z)-docosadienoylcarnitine [cytosol] + L-carnitine [endoplasmic reticulum]. (reversible), encoded by SLC22A5.
- 10,13,16-docosatrienoylcarnitine [cytosol] + L-carnitine [endoplasmic reticulum] => 10,13,16-docosatrienoylcarnitine [endoplasmic reticulum] + L-carnitine [cytosol]. HMR_2904, encoded by SLC22A5.
- 10,13,16-docosatrienoylcarnitine [endoplasmic reticulum] + L-carnitine [cytosol] => 10,13,16-docosatrienoylcarnitine [cytosol] + L-carnitine [endoplasmic reticulum]. (reversible), encoded by SLC22A5.
- (15Z)-tetracosenoylcarnitine [cytosol] + L-carnitine [endoplasmic reticulum] => (15Z)-tetracosenoylcarnitine [endoplasmic reticulum] + L-carnitine [cytosol]. HMR_2913, encoded by SLC22A5.
- (15Z)-tetracosenoylcarnitine [endoplasmic reticulum] + L-carnitine [cytosol] => (15Z)-tetracosenoylcarnitine [cytosol] + L-carnitine [endoplasmic reticulum]. (reversible), encoded by SLC22A5.
- (15Z)-tetracosenoylcarnitine + CoA => pmet_HMR_2912_REV in the cytosol. (reversible) (arm), encoded by CPT1A or CPT1C or CPT1B.
- 0.0057438 prot_P50416 [extracellular] + pmet_HMR_2912_REV [cytosol] => (15Z)-tetracosenoyl-CoA [cytosol] + L-carnitine [cytosol]. (reversible) (No1), encoded by CPT1A.
- (15Z)-tetracosenoyl-CoA + L-carnitine => pmet_HMR_2912 in the cytosol. (arm), encoded by CPT1A or CPT1C or CPT1B.
- 0.0057438 prot_P50416 [extracellular] + pmet_HMR_2912 [cytosol] => (15Z)-tetracosenoylcarnitine [cytosol] + CoA [cytosol]. (No1), encoded by CPT1A.
- 0.0057438 prot_Q8TCG5 [extracellular] + pmet_HMR_2912 [cytosol] => (15Z)-tetracosenoylcarnitine [cytosol] + CoA [cytosol]. (No2), encoded by CPT1C.
- 0.0057438 prot_Q92523 [extracellular] + pmet_HMR_2912 [cytosol] => (15Z)-tetracosenoylcarnitine [cytosol] + CoA [cytosol]. (No3), encoded by CPT1B.
- dodecanoylcarnitine [endoplasmic reticulum] + L-carnitine [cytosol] => dodecanoylcarnitine [cytosol] + L-carnitine [endoplasmic reticulum]. HMR_2787, encoded by SLC22A5.
- dodecanoylcarnitine [cytosol] + L-carnitine [endoplasmic reticulum] => dodecanoylcarnitine [endoplasmic reticulum] + L-carnitine [cytosol]. (reversible), encoded by SLC22A5.
- CoA [endoplasmic reticulum] + dodecanoylcarnitine [endoplasmic reticulum] + 7.215e-06 prot_P43155 [extracellular] => lauroyl-CoA [endoplasmic reticulum] + L-carnitine [endoplasmic reticulum]. (No1), encoded by CRAT.
- lauroyl-CoA [endoplasmic reticulum] + L-carnitine [endoplasmic reticulum] + 7.215e-06 prot_P43155 [extracellular] => CoA [endoplasmic reticulum] + dodecanoylcarnitine [endoplasmic reticulum]. (reversible) (No1), encoded by CRAT.
- (9Z,12Z,15Z,18Z,21Z)-tetracosapentaenoylcarnitine [cytosol] + L-carnitine [endoplasmic reticulum] => (9Z,12Z,15Z,18Z,21Z)-tetracosapentaenoylcarnitine [endoplasmic reticulum] + L-carnitine [cytosol]. HMR_2922, encoded by SLC22A5.
- (9Z,12Z,15Z,18Z,21Z)-tetracosapentaenoylcarnitine [endoplasmic reticulum] + L-carnitine [cytosol] => (9Z,12Z,15Z,18Z,21Z)-tetracosapentaenoylcarnitine [cytosol] + L-carnitine [endoplasmic reticulum]. (reversible), encoded by SLC22A5.
- (9Z,12Z,15Z,18Z,21Z)-tetracosapentaenoylcarnitine + CoA => pmet_HMR_2921_REV in the cytosol. (reversible) (arm), encoded by CPT1A or CPT1C or CPT1B.
- 0.0057438 prot_P50416 [extracellular] + pmet_HMR_2921_REV [cytosol] => (9Z,12Z,15Z,18Z,21Z)-tetracosapentaenoyl-CoA [cytosol] + L-carnitine [cytosol]. (reversible) (No1), encoded by CPT1A.
- (9Z,12Z,15Z,18Z,21Z)-tetracosapentaenoyl-CoA + L-carnitine => pmet_HMR_2921 in the cytosol. (arm), encoded by CPT1A or CPT1C or CPT1B.
- 0.0057438 prot_P50416 [extracellular] + pmet_HMR_2921 [cytosol] => (9Z,12Z,15Z,18Z,21Z)-tetracosapentaenoylcarnitine [cytosol] + CoA [cytosol]. (No1), encoded by CPT1A.
- 0.0057438 prot_Q8TCG5 [extracellular] + pmet_HMR_2921 [cytosol] => (9Z,12Z,15Z,18Z,21Z)-tetracosapentaenoylcarnitine [cytosol] + CoA [cytosol]. (No2), encoded by CPT1C.
- 0.0057438 prot_Q92523 [extracellular] + pmet_HMR_2921 [cytosol] => (9Z,12Z,15Z,18Z,21Z)-tetracosapentaenoylcarnitine [cytosol] + CoA [cytosol]. (No3), encoded by CPT1B.
- L-carnitine [cytosol] + tridecanoylcarnitine [endoplasmic reticulum] => L-carnitine [endoplasmic reticulum] + tridecanoylcarnitine [cytosol]. HMR_2789, encoded by SLC22A5.
- (9Z,12Z,15Z,18Z)-tetracosatetraenoylcarnitine [cytosol] + L-carnitine [endoplasmic reticulum] => (9Z,12Z,15Z,18Z)-tetracosatetraenoylcarnitine [endoplasmic reticulum] + L-carnitine [cytosol]. HMR_2925, encoded by SLC22A5.
- (9Z,12Z,15Z,18Z)-tetracosatetraenoylcarnitine [endoplasmic reticulum] + L-carnitine [cytosol] => (9Z,12Z,15Z,18Z)-tetracosatetraenoylcarnitine [cytosol] + L-carnitine [endoplasmic reticulum]. (reversible), encoded by SLC22A5.
- (9Z,12Z,15Z,18Z)-tetracosatetraenoylcarnitine + CoA => pmet_HMR_2924_REV in the cytosol. (reversible) (arm), encoded by CPT1A or CPT1C or CPT1B.
- 0.0057438 prot_P50416 [extracellular] + pmet_HMR_2924_REV [cytosol] => (9Z,12Z,15Z,18Z)-tetracosatetraenoyl-CoA [cytosol] + L-carnitine [cytosol]. (reversible) (No1), encoded by CPT1A.
- (9Z,12Z,15Z,18Z)-tetracosatetraenoyl-CoA + L-carnitine => pmet_HMR_2924 in the cytosol. (arm), encoded by CPT1A or CPT1C or CPT1B.
- 0.0057438 prot_P50416 [extracellular] + pmet_HMR_2924 [cytosol] => (9Z,12Z,15Z,18Z)-tetracosatetraenoylcarnitine [cytosol] + CoA [cytosol]. (No1), encoded by CPT1A.
- 0.0057438 prot_Q8TCG5 [extracellular] + pmet_HMR_2924 [cytosol] => (9Z,12Z,15Z,18Z)-tetracosatetraenoylcarnitine [cytosol] + CoA [cytosol]. (No2), encoded by CPT1C.
- 0.0057438 prot_Q92523 [extracellular] + pmet_HMR_2924 [cytosol] => (9Z,12Z,15Z,18Z)-tetracosatetraenoylcarnitine [cytosol] + CoA [cytosol]. (No3), encoded by CPT1B.
- L-carnitine [cytosol] + tetradecanoylcarnitine [endoplasmic reticulum] => L-carnitine [endoplasmic reticulum] + tetradecanoylcarnitine [cytosol]. HMR_2791, encoded by SLC22A5.
- (6Z,9Z,12Z,15Z,18Z)-tetracosapentaenoylcarnitine [cytosol] + L-carnitine [endoplasmic reticulum] => (6Z,9Z,12Z,15Z,18Z)-tetracosapentaenoylcarnitine [endoplasmic reticulum] + L-carnitine [cytosol]. HMR_2928, encoded by SLC22A5.
- (6Z,9Z,12Z,15Z,18Z)-tetracosapentaenoylcarnitine [endoplasmic reticulum] + L-carnitine [cytosol] => (6Z,9Z,12Z,15Z,18Z)-tetracosapentaenoylcarnitine [cytosol] + L-carnitine [endoplasmic reticulum]. (reversible), encoded by SLC22A5.
- (6Z,9Z,12Z,15Z,18Z)-tetracosapentaenoylcarnitine + CoA => pmet_HMR_2927_REV in the cytosol. (reversible) (arm), encoded by CPT1A or CPT1C or CPT1B.
- 0.0057438 prot_P50416 [extracellular] + pmet_HMR_2927_REV [cytosol] => (6Z,9Z,12Z,15Z,18Z)-tetracosapentaenoyl-CoA [cytosol] + L-carnitine [cytosol]. (reversible) (No1), encoded by CPT1A.
- (6Z,9Z,12Z,15Z,18Z)-tetracosapentaenoyl-CoA + L-carnitine => pmet_HMR_2927 in the cytosol. (arm), encoded by CPT1A or CPT1C or CPT1B.
- 0.0057438 prot_P50416 [extracellular] + pmet_HMR_2927 [cytosol] => (6Z,9Z,12Z,15Z,18Z)-tetracosapentaenoylcarnitine [cytosol] + CoA [cytosol]. (No1), encoded by CPT1A.
- 0.0057438 prot_Q8TCG5 [extracellular] + pmet_HMR_2927 [cytosol] => (6Z,9Z,12Z,15Z,18Z)-tetracosapentaenoylcarnitine [cytosol] + CoA [cytosol]. (No2), encoded by CPT1C.
- 0.0057438 prot_Q92523 [extracellular] + pmet_HMR_2927 [cytosol] => (6Z,9Z,12Z,15Z,18Z)-tetracosapentaenoylcarnitine [cytosol] + CoA [cytosol]. (No3), encoded by CPT1B.
- L-carnitine [cytosol] + tetradecenoylcarnitine(5) [endoplasmic reticulum] => L-carnitine [endoplasmic reticulum] + tetradecenoylcarnitine(5) [cytosol]. HMR_2793, encoded by SLC22A5.
- (6Z,9Z,12Z,15Z,18Z,21Z)-tetracosahexaenoylcarnitine [cytosol] + L-carnitine [endoplasmic reticulum] => (6Z,9Z,12Z,15Z,18Z,21Z)-tetracosahexaenoylcarnitine [endoplasmic reticulum] + L-carnitine [cytosol]. HMR_2931, encoded by SLC22A5.
- (6Z,9Z,12Z,15Z,18Z,21Z)-tetracosahexaenoylcarnitine [endoplasmic reticulum] + L-carnitine [cytosol] => (6Z,9Z,12Z,15Z,18Z,21Z)-tetracosahexaenoylcarnitine [cytosol] + L-carnitine [endoplasmic reticulum]. (reversible), encoded by SLC22A5.
- (6Z,9Z,12Z,15Z,18Z,21Z)-tetracosahexaenoylcarnitine + CoA => pmet_HMR_2930_REV in the cytosol. (reversible) (arm), encoded by CPT1A or CPT1C or CPT1B.
- 0.0057438 prot_P50416 [extracellular] + pmet_HMR_2930_REV [cytosol] => (6Z,9Z,12Z,15Z,18Z,21Z)-tetracosahexaenoyl-CoA [cytosol] + L-carnitine [cytosol]. (reversible) (No1), encoded by CPT1A.
- (6Z,9Z,12Z,15Z,18Z,21Z)-tetracosahexaenoyl-CoA + L-carnitine => pmet_HMR_2930 in the cytosol. (arm), encoded by CPT1A or CPT1C or CPT1B.
- 0.0057438 prot_P50416 [extracellular] + pmet_HMR_2930 [cytosol] => (6Z,9Z,12Z,15Z,18Z,21Z)-tetracosahexaenoylcarnitine [cytosol] + CoA [cytosol]. (No1), encoded by CPT1A.
- 0.0057438 prot_Q8TCG5 [extracellular] + pmet_HMR_2930 [cytosol] => (6Z,9Z,12Z,15Z,18Z,21Z)-tetracosahexaenoylcarnitine [cytosol] + CoA [cytosol]. (No2), encoded by CPT1C.
- 0.0057438 prot_Q92523 [extracellular] + pmet_HMR_2930 [cytosol] => (6Z,9Z,12Z,15Z,18Z,21Z)-tetracosahexaenoylcarnitine [cytosol] + CoA [cytosol]. (No3), encoded by CPT1B.
- L-carnitine [cytosol] + tetradecenoylcarnitine(7) [endoplasmic reticulum] => L-carnitine [endoplasmic reticulum] + tetradecenoylcarnitine(7) [cytosol]. HMR_2795, encoded by SLC22A5.
- L-carnitine [endoplasmic reticulum] + O-acetylcarnitine [cytosol] => L-carnitine [cytosol] + O-acetylcarnitine [endoplasmic reticulum]. (reversible), encoded by SLC22A5.
- L-carnitine [cytosol] + tetradecenoylcarnitine(9) [endoplasmic reticulum] => L-carnitine [endoplasmic reticulum] + tetradecenoylcarnitine(9) [cytosol]. HMR_2797, encoded by SLC22A5.
- L-carnitine [endoplasmic reticulum] + malonyl-carnitin [cytosol] => L-carnitine [cytosol] + malonyl-carnitin [endoplasmic reticulum]. (reversible), encoded by SLC25A20 or SLC25A29.
- L-carnitine [cytosol] + pentadecanoylcarnitine [endoplasmic reticulum] => L-carnitine [endoplasmic reticulum] + pentadecanoylcarnitine [cytosol]. HMR_2799, encoded by SLC22A5.
- L-carnitine [endoplasmic reticulum] + tridecanoylcarnitine [cytosol] => L-carnitine [cytosol] + tridecanoylcarnitine [endoplasmic reticulum]. (reversible), encoded by SLC22A5.
- L-carnitine [cytosol] + L-palmitoylcarnitine [endoplasmic reticulum] => L-carnitine [endoplasmic reticulum] + L-palmitoylcarnitine [cytosol]. HMR_2801, encoded by SLC22A5.
- L-carnitine [endoplasmic reticulum] + tetradecanoylcarnitine [cytosol] => L-carnitine [cytosol] + tetradecanoylcarnitine [endoplasmic reticulum]. (reversible), encoded by SLC22A5.
- hexadecenoylcarnitine(9) [endoplasmic reticulum] + L-carnitine [cytosol] => hexadecenoylcarnitine(9) [cytosol] + L-carnitine [endoplasmic reticulum]. HMR_2805, encoded by SLC22A5.
- hexadecenoylcarnitine(9) [cytosol] + L-carnitine [endoplasmic reticulum] => hexadecenoylcarnitine(9) [endoplasmic reticulum] + L-carnitine [cytosol]. (reversible), encoded by SLC22A5.
- CoA [endoplasmic reticulum] + hexadecenoylcarnitine(9) [endoplasmic reticulum] + 7.215e-06 prot_P43155 [extracellular] => 7-hexadecenoyl-CoA [endoplasmic reticulum] + L-carnitine [endoplasmic reticulum]. (reversible) (No1), encoded by CRAT.
- 7-hexadecenoyl-CoA [endoplasmic reticulum] + L-carnitine [endoplasmic reticulum] + 7.215e-06 prot_P43155 [extracellular] => CoA [endoplasmic reticulum] + hexadecenoylcarnitine(9) [endoplasmic reticulum]. (No1), encoded by CRAT.
- L-carnitine [endoplasmic reticulum] + tetradecenoylcarnitine(5) [cytosol] => L-carnitine [cytosol] + tetradecenoylcarnitine(5) [endoplasmic reticulum]. (reversible), encoded by SLC22A5.
- L-carnitine [cytosol] + palmitoleoyl-carnitine [endoplasmic reticulum] => L-carnitine [endoplasmic reticulum] + palmitoleoyl-carnitine [cytosol]. HMR_2807, encoded by SLC22A5.
- L-carnitine [endoplasmic reticulum] + tetradecenoylcarnitine(7) [cytosol] => L-carnitine [cytosol] + tetradecenoylcarnitine(7) [endoplasmic reticulum]. (reversible), encoded by SLC22A5.
- heptadecanoylcarnitine [endoplasmic reticulum] + L-carnitine [cytosol] => heptadecanoylcarnitine [cytosol] + L-carnitine [endoplasmic reticulum]. HMR_2811, encoded by SLC22A5.
- heptadecanoylcarnitine [cytosol] + L-carnitine [endoplasmic reticulum] => heptadecanoylcarnitine [endoplasmic reticulum] + L-carnitine [cytosol]. (reversible), encoded by SLC22A5.
- CoA [endoplasmic reticulum] + heptadecanoylcarnitine [endoplasmic reticulum] + 7.215e-06 prot_P43155 [extracellular] => heptadecanoyl-CoA [endoplasmic reticulum] + L-carnitine [endoplasmic reticulum]. (No1), encoded by CRAT.
- heptadecanoyl-CoA [endoplasmic reticulum] + L-carnitine [endoplasmic reticulum] + 7.215e-06 prot_P43155 [extracellular] => CoA [endoplasmic reticulum] + heptadecanoylcarnitine [endoplasmic reticulum]. (reversible) (No1), encoded by CRAT.
- L-carnitine [endoplasmic reticulum] + tetradecenoylcarnitine(9) [cytosol] => L-carnitine [cytosol] + tetradecenoylcarnitine(9) [endoplasmic reticulum]. (reversible), encoded by SLC22A5.
- heptadecenoylcarnitine(7) [endoplasmic reticulum] + L-carnitine [cytosol] => heptadecenoylcarnitine(7) [cytosol] + L-carnitine [endoplasmic reticulum]. HMR_2813, encoded by SLC22A5.
- heptadecenoylcarnitine(7) [cytosol] + L-carnitine [endoplasmic reticulum] => heptadecenoylcarnitine(7) [endoplasmic reticulum] + L-carnitine [cytosol]. (reversible), encoded by SLC22A5.
- CoA [endoplasmic reticulum] + heptadecenoylcarnitine(7) [endoplasmic reticulum] + 7.215e-06 prot_P43155 [extracellular] => (10Z)-heptadecenoyl-CoA [endoplasmic reticulum] + L-carnitine [endoplasmic reticulum]. (reversible) (No1), encoded by CRAT.
- (10Z)-heptadecenoyl-CoA [endoplasmic reticulum] + L-carnitine [endoplasmic reticulum] + 7.215e-06 prot_P43155 [extracellular] => CoA [endoplasmic reticulum] + heptadecenoylcarnitine(7) [endoplasmic reticulum]. (No1), encoded by CRAT.
- L-carnitine [endoplasmic reticulum] + pentadecanoylcarnitine [cytosol] => L-carnitine [cytosol] + pentadecanoylcarnitine [endoplasmic reticulum]. (reversible), encoded by SLC22A5.
- heptadecenoylcarnitine(8) [endoplasmic reticulum] + L-carnitine [cytosol] => heptadecenoylcarnitine(8) [cytosol] + L-carnitine [endoplasmic reticulum]. HMR_2815, encoded by SLC22A5.
- heptadecenoylcarnitine(8) [cytosol] + L-carnitine [endoplasmic reticulum] => heptadecenoylcarnitine(8) [endoplasmic reticulum] + L-carnitine [cytosol]. (reversible), encoded by SLC22A5.
- CoA [endoplasmic reticulum] + heptadecenoylcarnitine(8) [endoplasmic reticulum] + 7.215e-06 prot_P43155 [extracellular] => 9-heptadecenoyl-CoA [endoplasmic reticulum] + L-carnitine [endoplasmic reticulum]. (reversible) (No1), encoded by CRAT.
- 9-heptadecenoyl-CoA [endoplasmic reticulum] + L-carnitine [endoplasmic reticulum] + 7.215e-06 prot_P43155 [extracellular] => CoA [endoplasmic reticulum] + heptadecenoylcarnitine(8) [endoplasmic reticulum]. (No1), encoded by CRAT.
- L-carnitine [endoplasmic reticulum] + L-palmitoylcarnitine [cytosol] => L-carnitine [cytosol] + L-palmitoylcarnitine [endoplasmic reticulum]. (reversible), encoded by SLC22A5.
- L-carnitine [cytosol] + stearoylcarnitine [endoplasmic reticulum] => L-carnitine [endoplasmic reticulum] + stearoylcarnitine [cytosol]. HMR 2817, encoded by SLC22A5.
- L-carnitine [endoplasmic reticulum] + palmitoleoyl-carnitine [cytosol] => L-carnitine [cytosol] + palmitoleoyl-carnitine [endoplasmic reticulum]. (reversible), encoded by SLC22A5.
- L-carnitine [cytosol] + octadecenoylcarnitine(5) [endoplasmic reticulum] => L-carnitine [endoplasmic reticulum] + octadecenoylcarnitine(5) [cytosol]. HMR 2821, encoded by SLC22A5.
- L-carnitine [endoplasmic reticulum] + stearoylcarnitine [cytosol] => L-carnitine [cytosol] + stearoylcarnitine [endoplasmic reticulum]. (reversible), encoded by SLC22A5.
- L-carnitine [cytosol] + octadecenoylcarnitine(7) [endoplasmic reticulum] => L-carnitine [endoplasmic reticulum] + octadecenoylcarnitine(7) [cytosol]. HMR_2823, encoded by SLC22A5.
- L-carnitine [endoplasmic reticulum] + octadecenoylcarnitine(5) [cytosol] => L-carnitine [cytosol] + octadecenoylcarnitine(5) [endoplasmic reticulum]. (reversible), encoded by SLC22A5.
- L-carnitine [cytosol] + octadecenoylcarnitine(11) [endoplasmic reticulum] => L-carnitine [endoplasmic reticulum] + octadecenoylcarnitine(11) [cytosol]. HMR_2831, encoded by SLC22A5.
- L-carnitine [endoplasmic reticulum] + octadecenoylcarnitine(7) [cytosol] => L-carnitine [cytosol] + octadecenoylcarnitine(7) [endoplasmic reticulum]. (reversible), encoded by SLC22A5.
- L-carnitine [cytosol] + nonadecanoylcarnitine [endoplasmic reticulum] => L-carnitine [endoplasmic reticulum] + nonadecanoylcarnitine [cytosol]. HMR_2835, encoded by SLC22A5.
- L-carnitine [endoplasmic reticulum] + octadecenoylcarnitine(11) [cytosol] => L-carnitine [cytosol] + octadecenoylcarnitine(11) [endoplasmic reticulum]. (reversible), encoded by SLC22A5.
- eicosanoylcarnitine [endoplasmic reticulum] + L-carnitine [cytosol] => eicosanoylcarnitine [cytosol] + L-carnitine [endoplasmic reticulum]. HMR_2837, encoded by SLC22A5.
- eicosanoylcarnitine [cytosol] + L-carnitine [endoplasmic reticulum] => eicosanoylcarnitine [endoplasmic reticulum] + L-carnitine [cytosol]. (reversible), encoded by SLC22A5.
- CoA [endoplasmic reticulum] + eicosanoylcarnitine [endoplasmic reticulum] + 7.215e-06 prot_P43155 [extracellular] => eicosanoyl-CoA [endoplasmic reticulum] + L-carnitine [endoplasmic reticulum]. (No1), encoded by CRAT.
- eicosanoyl-CoA [endoplasmic reticulum] + L-carnitine [endoplasmic reticulum] + 7.215e-06 prot_P43155 [extracellular] => CoA [endoplasmic reticulum] + eicosanoylcarnitine [endoplasmic reticulum]. (reversible) (No1), encoded by CRAT.
- L-carnitine [endoplasmic reticulum] + nonadecanoylcarnitine [cytosol] => L-carnitine [cytosol] + nonadecanoylcarnitine [endoplasmic reticulum]. (reversible), encoded by SLC22A5.
- eicosenoylcarnitine(9) [endoplasmic reticulum] + L-carnitine [cytosol] => eicosenoylcarnitine(9) [cytosol] + L-carnitine [endoplasmic reticulum]. HMR_2839, encoded by SLC22A5.
- eicosenoylcarnitine(9) [cytosol] + L-carnitine [endoplasmic reticulum] => eicosenoylcarnitine(9) [endoplasmic reticulum] + L-carnitine [cytosol]. (reversible), encoded by SLC22A5.
- CoA [endoplasmic reticulum] + eicosenoylcarnitine(9) [endoplasmic reticulum] + 7.215e-06 prot_P43155 [extracellular] => (11Z)-eicosenoyl-CoA [endoplasmic reticulum] + L-carnitine [endoplasmic reticulum]. (reversible) (No1), encoded by CRAT.
- (11Z)-eicosenoyl-CoA [endoplasmic reticulum] + L-carnitine [endoplasmic reticulum] + 7.215e-06 prot_P43155 [extracellular] => CoA [endoplasmic reticulum] + eicosenoylcarnitine(9) [endoplasmic reticulum]. (No1), encoded by CRAT.
- eicosenoylcarnitine(11) [cytosol] + L-carnitine [endoplasmic reticulum] => eicosenoylcarnitine(11) [endoplasmic reticulum] + L-carnitine [cytosol]. (reversible), encoded by SLC22A5.
- eicosenoylcarnitine(11) [endoplasmic reticulum] + L-carnitine [cytosol] => eicosenoylcarnitine(11) [cytosol] + L-carnitine [endoplasmic reticulum]. HMR_2841, encoded by SLC22A5.
- eicosenoylcarnitine(7) [cytosol] + L-carnitine [endoplasmic reticulum] => eicosenoylcarnitine(7) [endoplasmic reticulum] + L-carnitine [cytosol]. (reversible), encoded by SLC22A5.
- eicosenoylcarnitine(7) [endoplasmic reticulum] + L-carnitine [cytosol] => eicosenoylcarnitine(7) [cytosol] + L-carnitine [endoplasmic reticulum]. HMR_2843, encoded by SLC22A5.
- heneicosanoylcarnitine [cytosol] + L-carnitine [endoplasmic reticulum] => heneicosanoylcarnitine [endoplasmic reticulum] + L-carnitine [cytosol]. (reversible), encoded by SLC22A5.
- heneicosanoylcarnitine [endoplasmic reticulum] + L-carnitine [cytosol] => heneicosanoylcarnitine [cytosol] + L-carnitine [endoplasmic reticulum]. HMR_2849, encoded by SLC22A5.
- docosanoylcarnitine [cytosol] + L-carnitine [endoplasmic reticulum] => docosanoylcarnitine [endoplasmic reticulum] + L-carnitine [cytosol]. (reversible), encoded by SLC22A5.
- docosanoylcarnitine [endoplasmic reticulum] + L-carnitine [cytosol] => docosanoylcarnitine [cytosol] + L-carnitine [endoplasmic reticulum]. HMR 2851, encoded by SLC22A5.
- docosenoylcarnitine [cytosol] + L-carnitine [endoplasmic reticulum] => docosenoylcarnitine [endoplasmic reticulum] + L-carnitine [cytosol]. (reversible), encoded by SLC22A5.
- docosenoylcarnitine [endoplasmic reticulum] + L-carnitine [cytosol] => docosenoylcarnitine [cytosol] + L-carnitine [endoplasmic reticulum]. HMR_2853, encoded by SLC22A5.
- docosenoylcarnitine(11) [cytosol] + L-carnitine [endoplasmic reticulum] => docosenoylcarnitine(11) [endoplasmic reticulum] + L-carnitine [cytosol]. (reversible), encoded by SLC22A5.
- docosenoylcarnitine(11) [endoplasmic reticulum] + L-carnitine [cytosol] => docosenoylcarnitine(11) [cytosol] + L-carnitine [endoplasmic reticulum]. HMR_2855, encoded by SLC22A5.
- L-carnitine [endoplasmic reticulum] + octadecatrienoylcarnitine [cytosol] => L-carnitine [cytosol] + octadecatrienoylcarnitine [endoplasmic reticulum]. (reversible), encoded by SLC22A5.
- L-carnitine [cytosol] + octadecatrienoylcarnitine [endoplasmic reticulum] => L-carnitine [endoplasmic reticulum] + octadecatrienoylcarnitine [cytosol]. HMR 2857, encoded by SLC22A5.
- docosahexaenoylcarnitine [cytosol] + L-carnitine [endoplasmic reticulum] => docosahexaenoylcarnitine [endoplasmic reticulum] + L-carnitine [cytosol]. (reversible), encoded by SLC22A5.
- docosahexaenoylcarnitine [endoplasmic reticulum] + L-carnitine [cytosol] => docosahexaenoylcarnitine [cytosol] + L-carnitine [endoplasmic reticulum]. HMR_2869, encoded by SLC22A5.
- L-carnitine [endoplasmic reticulum] + linoleic-carnitine [cytosol] => L-carnitine [cytosol] + linoleic-carnitine [endoplasmic reticulum]. (reversible), encoded by SLC22A5.
- L-carnitine [cytosol] + linoleic-carnitine [endoplasmic reticulum] => L-carnitine [endoplasmic reticulum] + linoleic-carnitine [cytosol]. HMR_2880, encoded by SLC22A5.
- gamma-linolenoylcarnitine [cytosol] + L-carnitine [endoplasmic reticulum] => gamma-linolenoylcarnitine [endoplasmic reticulum] + L-carnitine [cytosol]. (reversible), encoded by SLC22A5.
- gamma-linolenoylcarnitine [endoplasmic reticulum] + L-carnitine [cytosol] => gamma-linolenoylcarnitine [cytosol] + L-carnitine [endoplasmic reticulum]. HMR 2884, encoded by SLC22A5.
- eicosatrienoylcarnitine [cytosol] + L-carnitine [endoplasmic reticulum] => eicosatrienoylcarnitine [endoplasmic reticulum] + L-carnitine [cytosol]. (reversible), encoded by SLC22A5.
- eicosatrienoylcarnitine [endoplasmic reticulum] + L-carnitine [cytosol] => eicosatrienoylcarnitine [cytosol] + L-carnitine [endoplasmic reticulum]. HMR 2888, encoded by SLC22A5.
- arachidonyl-carnitine [cytosol] + L-carnitine [endoplasmic reticulum] => arachidonyl-carnitine [endoplasmic reticulum] + L-carnitine [cytosol]. (reversible), encoded by SLC22A5.
- arachidonyl-carnitine [endoplasmic reticulum] + L-carnitine [cytosol] => arachidonyl-carnitine [cytosol] + L-carnitine [endoplasmic reticulum]. HMR_2892, encoded by SLC22A5.
- L-carnitine [endoplasmic reticulum] + ocosatetraenoylcarnitine [cytosol] => L-carnitine [cytosol] + ocosatetraenoylcarnitine [endoplasmic reticulum]. (reversible), encoded by SLC22A5.
- L-carnitine [cytosol] + ocosatetraenoylcarnitine [endoplasmic reticulum] => L-carnitine [endoplasmic reticulum] + ocosatetraenoylcarnitine [cytosol]. HMR_2896, encoded by SLC22A5.
- eicosadienoylcarnitine [cytosol] + L-carnitine [endoplasmic reticulum] => eicosadienoylcarnitine [endoplasmic reticulum] + L-carnitine [cytosol]. (reversible), encoded by SLC22A5.
- eicosadienoylcarnitine [endoplasmic reticulum] + L-carnitine [cytosol] => eicosadienoylcarnitine [cytosol] + L-carnitine [endoplasmic reticulum]. HMR_2900, encoded by SLC22A5.
- L-carnitine [endoplasmic reticulum] + tricosanoylcarnitine [cytosol] => L-carnitine [cytosol] + tricosanoylcarnitine [endoplasmic reticulum]. (reversible), encoded by SLC22A5.
- L-carnitine [cytosol] + tricosanoylcarnitine [endoplasmic reticulum] => L-carnitine [endoplasmic reticulum] + tricosanoylcarnitine [cytosol]. HMR_2907, encoded by SLC22A5.
- L-carnitine [endoplasmic reticulum] + tetracosanoylcarnitine [cytosol] => L-carnitine [cytosol] + tetracosanoylcarnitine [endoplasmic reticulum]. (reversible), encoded by SLC22A5.
- L-carnitine [cytosol] + tetracosanoylcarnitine [endoplasmic reticulum] => L-carnitine [endoplasmic reticulum] + tetracosanoylcarnitine [cytosol]. HMR_2910, encoded by SLC22A5.
- hexacosanoylcarnitine [cytosol] + L-carnitine [endoplasmic reticulum] => hexacosanoylcarnitine [endoplasmic reticulum] + L-carnitine [cytosol]. (reversible), encoded by SLC22A5.
- hexacosanoylcarnitine [endoplasmic reticulum] + L-carnitine [cytosol] => hexacosanoylcarnitine [cytosol] + L-carnitine [endoplasmic reticulum]. HMR_2916, encoded by SLC22A5.
- CoA + hexacosanoylcarnitine => pmet_HMR_2915 in the cytosol. (arm), encoded by CPT1A or CPT1C or CPT1B.
- 0.0057438 prot_P50416 [extracellular] + pmet_HMR_2915 [cytosol] => hexacosanoyl-CoA [cytosol] + L-carnitine [cytosol]. (No1), encoded by CPT1A.
- hexacosanoyl-CoA + L-carnitine => pmet_HMR_2915_REV in the cytosol. (reversible) (arm), encoded by CPT1A or CPT1C or CPT1B.
- 0.0057438 prot_P50416 [extracellular] + pmet_HMR_2915_REV [cytosol] => CoA [cytosol] + hexacosanoylcarnitine [cytosol]. (reversible) (No1), encoded by CPT1A.
- 0.0057438 prot_Q8TCG5 [extracellular] + pmet_HMR_2915_REV [cytosol] => CoA [cytosol] + hexacosanoylcarnitine [cytosol]. (reversible) (No2), encoded by CPT1C.
- 0.0057438 prot_Q92523 [extracellular] + pmet_HMR_2915_REV [cytosol] => CoA [cytosol] + hexacosanoylcarnitine [cytosol]. (reversible) (No3), encoded by CPT1B.